AGORA2 Staphylococcus aureus subsp aureus IS 122: Beta-alanine metabolism
Organism: Staphylococcus aureus subsp aureus IS 122
4 reactions and 3 genes.

- 4-Aminobutanal + Water + Nicotinamide adenine dinucleotide => 4-Aminobutanoate + 2 proton + Nicotinamide adenine dinucleotide - reduced in the cytosol. Aminobutyraldehyde Dehydrogenase (EC 1.2.1.-, 1.2.1.19, 1.2.1.3), encoded by IS122_RS16060 or IS122_RS07525.
- 4-Aminobutanal + Water + Nicotinamide adenine dinucleotide phosphate <=> 4-Aminobutanoate + 2 proton + Nicotinamide adenine dinucleotide phosphate - reduced in the cytosol. 4-Aminobutyraldehyde:nad[c]+ oxidoreductase (EC 1.2.1.3), encoded by IS122_RS07525 or IS122_RS16060.
- L-aspartate + proton => beta-alanine + Carbon dioxide in the cytosol. Aspartate 1-Decarboxylase (EC 4.1.1.11, 4.1.1.15), encoded by 904783.3.938.peg.
- beta-Aminopropion aldehyde + Water + Nicotinamide adenine dinucleotide => beta-alanine + 2 proton + Nicotinamide adenine dinucleotide - reduced in the cytosol. Beta-Aminopropion Aldehyde:NAD+ Oxidoreductase, encoded by IS122_RS16060 or IS122_RS07525.